Fatty acid oxidation in Homo sapiens (part 3 of 3)
Subsystem of blankName (saracardoso/Metabolic_Models), a genome-scale metabolic model of Homo sapiens. It holds 455 reactions and 65 genes.

- 10,13,16,19-docosatetraenoyl-CoA + H+ + malonyl-CoA => CO2 + CoA + 3-oxo-tetracosa-12,15,18,21-all-cis-tetraenoyl-CoA in the endoplasmic reticulum. RE3174R, encoded by ELOVL5 or ELOVL1 or ELOVL6 or ELOVL2. PMID 10970790.
- H+ + NADPH + 3-oxo-tetracosa-12,15,18,21-all-cis-tetraenoyl-CoA <=> NADP+ + 3(S)-hydroxy-tetracosa-12,15,18,21-all-cis-tetraenoyl-CoA in the endoplasmic reticulum. RE3175R, encoded by ELOVL1. PMID 10970790.
- 3(S)-hydroxy-tetracosa-12,15,18,21-all-cis-tetraenoyl-CoA <=> H2O + trans,cis,cis,cis,cis-2,12,15,18,21-tetracosapentaenoyl-CoA in the endoplasmic reticulum. RE3176R, encoded by ELOVL1. PMID 10970790. MetaNetX MNXR103827.
- H+ + NADPH + trans,cis,cis,cis,cis-2,12,15,18,21-tetracosapentaenoyl-CoA <=> 12,15,18,21-tetracosatetraenoyl-CoA + NADP+ in the endoplasmic reticulum. RE3173R, encoded by ELOVL1. PMID 10970790. MetaNetX MNXR103824.
- (5Z,8Z,11Z,14Z,17Z)-eicosapentaenoyl-CoA + H+ + malonyl-CoA => CO2 + CoA + 3-oxo-docosa-7,10,13,16,19-all-cis-pentaenoyl-CoA in the endoplasmic reticulum. RE3120R (EC 1.2.1.48), encoded by ELOVL5 or ELOVL1 or ELOVL6 or ELOVL2. PMID 10970790.
- H+ + NADPH + 3-oxo-docosa-7,10,13,16,19-all-cis-pentaenoyl-CoA <=> NADP+ + 3(S)-hydroxy-docosa-7,10,13,16,19-all-cis-pentaenoyl-CoA in the endoplasmic reticulum. RE3121R (EC 6.2.1.24), encoded by ELOVL1. PMID 10970790.
- 3(S)-hydroxy-docosa-7,10,13,16,19-all-cis-pentaenoyl-CoA <=> H2O + 2-trans-7,10,13,16,19-all-cis-docosahexaenoyl-CoA in the endoplasmic reticulum. RE3122R (EC 1.2.1.48), encoded by ELOVL1. PMID 10970790.
- H+ + NADPH + 2-trans-7,10,13,16,19-all-cis-docosahexaenoyl-CoA <=> (7Z,10Z,13Z,16Z,19Z)-docosapentaenoyl-CoA + NADP+ in the endoplasmic reticulum. RE3119R (EC 1.14.11.18), encoded by ELOVL1. PMID 10970790.
- (4Z,7Z,10Z,13Z,16Z,19Z)-docosahexaenoyl-CoA + 3 H+ + NADPH => (7Z,10Z,13Z,16Z)-docosatetraenoyl-CoA + NADP+ in the cytosol. RE3147C, no gene assigned. PMID 10970790. Closed in the default model.
- (7Z,10Z,13Z,16Z)-docosatetraenoyl-CoA + malonyl-CoA => 3-oxo-tetracosa-9,12,15,18,21-all-cis-pentaenoyl-CoA + CO2 + CoA + H+ in the cytosol. RE3148C, encoded by ELOVL5 or ELOVL4 or ELOVL6 or ELOVL2. PMID 10970790. Closed in the default model.
- (4Z,7Z,10Z,13Z,16Z,19Z)-docosahexaenoyl-CoA + 3 H+ + NADPH <=> (7Z,10Z,13Z,16Z)-docosatetraenoyl-CoA + NADP+ in the endoplasmic reticulum. RE3147R, encoded by ELOVL1. PMID 10970790.
- H+ + linoleoyl-CoA + malonyl-CoA => CO2 + CoA + 3-oxoeicosa-cis,cis-11,14-dienoyl-CoA in the endoplasmic reticulum. RE3161R, encoded by ELOVL5 or ELOVL1 or ELOVL6 or ELOVL2. PMID 10970790.
- H+ + NADPH + 3-oxoeicosa-cis,cis-11,14-dienoyl-CoA <=> NADP+ + (3S)-hydroxy-eicosa-cis,cis-11,14-dienoyl-CoA in the endoplasmic reticulum. RE3162R, encoded by ELOVL1. PMID 10970790.
- (3S)-hydroxy-eicosa-cis,cis-11,14-dienoyl-CoA <=> H2O + trans,cis,cis-2,11,14-eicosatrienoyl-CoA in the endoplasmic reticulum. RE3163R, encoded by ELOVL1. PMID 10970790.
- H+ + NADPH + trans,cis,cis-2,11,14-eicosatrienoyl-CoA <=> (11Z,14Z)-eicosadienoyl-CoA + NADP+ in the endoplasmic reticulum. RE3164R, encoded by ELOVL1. PMID 10970790.
- dihomo-gamma-linolenoyl-CoA + H+ + malonyl-CoA => CO2 + CoA + 3-oxo-docosa-cis,cis,cis-10,13,16-trienoyl-CoA in the endoplasmic reticulum. RE3165R, encoded by ELOVL5 or ELOVL1 or ELOVL6 or ELOVL2. PMID 10970790.
- H+ + NADPH + 3-oxo-docosa-cis,cis,cis-10,13,16-trienoyl-CoA <=> NADP+ + 3(S)-hydroxy-10,13,16-all-cis-docosatrienoyl-CoA in the endoplasmic reticulum. RE3166R (EC 6.2.1.3), encoded by ELOVL1. PMID 10970790.
- 3(S)-hydroxy-10,13,16-all-cis-docosatrienoyl-CoA <=> H2O + trans,cis,cis,cis-2,10,13,16-docosatetraenoyl-CoA in the endoplasmic reticulum. RE3167R (EC 1.3.1.70), encoded by ELOVL1. PMID 10970790.
- H+ + NADPH + trans,cis,cis,cis-2,10,13,16-docosatetraenoyl-CoA <=> 10,13,16-docosatrienoyl-CoA + NADP+ in the endoplasmic reticulum. RE3168R (EC 2.3.1.16), encoded by ELOVL1. PMID 10970790.
- tiglyl-CoA [mitochondria] <=> tiglyl-CoA [cytosol]. Transport of 2-Methylcrotonoyl Coenzyme A into Cytosol, encoded by DBI. PMID 20511713, 11859412, 16908521, 8001684. MetaNetX MNXR94807.
- (R)-3-hydroxybutanoyl-CoA [mitochondria] <=> (R)-3-hydroxybutanoyl-CoA [cytosol]. Transport of (R)-3-Hydroxybutanoyl Coenzyme A into Cytosol, encoded by DBI. PMID 20511713, 11859412, 16908521, 8001684. MetaNetX MNXR94892.
- Decenoyl Carnitine [cytosol] => Decenoyl Carnitine [extracellular]. Transport of Decenoyl Carnitine into Extra Cellular Space, no gene assigned. PMID 19720082. Closed in the default model.
- O-butanoylcarnitine [cytosol] => O-butanoylcarnitine [extracellular]. Transport of Butyryl Carnitine into the Extra Cellular Space (EC 1.1.1.62), no gene assigned. PMID 19720082. MetaNetX MNXR96415. Closed in the default model.
- Octenoyl Carnitine [cytosol] => Octenoyl Carnitine [extracellular]. Transport of Octenoyl Carnitine into the Extra Cellular Space, no gene assigned. PMID 12828998. Closed in the default model.
- L-octanoylcarnitine [cytosol] => L-octanoylcarnitine [extracellular]. Transport of Octanoyl Carnitine into the Extra Cellular Space, no gene assigned. PMID 19720082. MetaNetX MNXR96429. Closed in the default model.
- decanoic acid [cytosol] <=> decanoic acid [endoplasmic reticulum]. Transport of Decanoate (N-C10:0) into the E.R. by Diffusion, no gene assigned. PMID 20086080, 16829065, 19801636, 10446294. MetaNetX MNXR97181.
- H+ + NADPH + O2 + decanoic acid => H2O + NADP+ + W-Hydroxydecanoicacid in the endoplasmic reticulum. Fatty Acid Omega Oxidation (Mc10->W-Ohmc10), Endoplasmatic Reticulum, encoded by CYP4F2 and CYP4F3. MetaNetX MNXR99380.
- W-Hydroxydecanoicacid [endoplasmic reticulum] <=> W-Hydroxydecanoicacid [cytosol]. Transport of W-Hydroxydecanoic Acid by Diffusion, no gene assigned. PMID 10331655, 11478366. MetaNetX MNXR102185.
- H2O + 2 NAD+ + W-Hydroxydecanoicacid => 3 H+ + 2 NADH + Sebacicacid in the cytosol. Fatty Acid Omega Oxidation (W-Ohmc10->Dc10), encoded by ALDH3A2 and ADH5. MetaNetX MNXR99381.
- ATP + CoA + Sebacicacid => AMP + PPi + Sebacoyl Coenzyme A in the cytosol. Activation of Sebacic Acidd, no gene assigned. PMID 16103133. MetaNetX MNXR104305. Closed in the default model.
- Sebacicacid [peroxisome] <=> Sebacicacid [cytosol]. Transport of Sebacic Acid into Cytosol (Diffusion), no gene assigned. PMID 20086080, 16829065, 19801636, 10446294. MetaNetX MNXR104306.
- Dodecenoyl Carnitine [cytosol] => Dodecenoyl Carnitine [extracellular]. Transport of Dodecenoyl Carnitine into Extra Cellular Space, no gene assigned. PMID 20026021. Closed in the default model.
- Decadienoyl Carnitine [cytosol] => Decadienoyl Carnitine [extracellular]. Transport of Decadienoyl Carnitine into the Extra Cellular Space, no gene assigned. PMID 21215187. Closed in the default model.
- ATP [cytosol] + cis-erucic acid [extracellular] + CoA [cytosol] => AMP [cytosol] + PPi [cytosol] + 13-Docosenoyl Coenzyme A [cytosol]. Absorption Or Uptake of 13-Docosenoic Acid into Cells, encoded by SLC27A5 or SLC27A6 or SLC27A1 or SLC27A2 or SLC27A3 or SLC27A4. PMID 16868315, 17901542, 16357361, 17495600.
- behenic acid [cytosol] => behenic acid [endoplasmic reticulum]. Transport of Docosanoic Acid by Diffusion, no gene assigned. PMID 10331655, 11478365. Closed in the default model.
- behenic acid + 2 H+ + 3 NADPH + 3 O2 => 4 H2O + 3 NADP+ + Docosanedioicacid in the endoplasmic reticulum. Fatty Acid Omega Oxidation by Hydroxylases (C22->C22Dc), Endoplasmatic Reticulum, encoded by CYP4F2 and CYP4F3. PMID 15716582, 19783438. Closed in the default model.
- Docosanedioicacid [endoplasmic reticulum] => Docosanedioicacid [cytosol]. Transport of Docosanedioic Acid by Diffusion, no gene assigned. PMID 10331655, 11478366. Closed in the default model.
- Docosanedioicacid [cytosol] <=> Docosanedioicacid [extracellular]. Excretion of Docosanedioic Acid, no gene assigned. PMID 15716582.
- behenic acid + NADPH + O2 => H2O + NADP+ + W-Hydroxydocosanoicacid in the endoplasmic reticulum. Fatty Acid Omega Oxidation (C22->W-Ohc22), Endoplasmatic Reticulum, encoded by CYP4F2 and CYP4F3. PMID 15716582, 19783438.
- W-Hydroxydocosanoicacid [endoplasmic reticulum] <=> W-Hydroxydocosanoicacid [cytosol]. Transport of W-Hydroxydocosanoic Acid by Diffusion, no gene assigned. PMID 10331655, 11478366.
- H2O + 2 NAD+ + W-Hydroxydocosanoicacid => 2 H+ + 2 NADH + Docosanedioicacid in the cytosol. Fatty Acid Omega Oxidation (W-Ohc22->C22Dc), encoded by ALDH3A2 and ADH5. PMID 15716582.
- (2E)-decenoyl-CoA + CoA + H2O + NAD+ => acetyl-CoA + H+ + NADH + octanoyl-CoA in the peroxisome. Fatty Acid Beta Oxidation (C10:1->C8:0), Peroxisomal, encoded by ACAA1 and EHHADH and HSD17B4. PMID 20558530.
- (2E)-dodecenoyl-CoA + CoA + H2O + NAD+ => acetyl-CoA + decanoyl-CoA + H+ + NADH in the peroxisome. Fatty Acid Beta Xoidation (C12:1->C10), Peroxisomal, encoded by ACAA1 and EHHADH and HSD17B4. PMID 10709653, 11296696, 11330072, 16766224.
- 2-hydroxyphytanoyl-CoA + H2O + NADP+ => formyl-CoA + 2 H+ + NADPH + pristanic acid in the peroxisome. Fatty Acid Alpha Oxidation (2-Hydroxyphytanoyl Coenzyme A) (NADP), Peroxisomal, encoded by ALDH3A2 and HACL1. PMID 11356164, 8144536. MetaNetX MNXR99292.
- 2-hydroxyphytanoyl-CoA + H2O + NAD+ => formyl-CoA + 2 H+ + NADH + pristanic acid in the peroxisome. Fatty Acid Alpha Oxidation (2-Hydroxyphytanoyl Coenzyme A) (NAD), Peroxisomal, encoded by ALDH3A2 and HACL1. PMID 11591435. MetaNetX MNXR99293.
- H+ + NADPH + O2 + palmitate => H2O + NADP+ + 16-hydroxyhexadecanoic acid in the endoplasmic reticulum. Fatty Acid Omega Oxidation (C16->W-Ohc16), Endoplasmatic Reticulum, encoded by CYP4F2 and CYP4F3. PMID 4703570, 9827430, 15060085. Closed in the default model.
- 16-hydroxyhexadecanoic acid [endoplasmic reticulum] => 16-hydroxyhexadecanoic acid [cytosol]. Transport of W-Hydroxypalmitic Acid by Diffusion, no gene assigned. PMID 10331655, 11478366. Closed in the default model.
- 16-hydroxyhexadecanoic acid + H2O + 2 NAD+ => 3 H+ + 2 NADH + Hexadecanediocacid in the cytosol. Fatty Acid Omega Oxidation (W-Ohc16->C16Dc), encoded by ALDH3A2 and ADH5. PMID 15060085, 4062873.
- Hexadecanediocacid [cytosol] <=> Hexadecanediocacid [endoplasmic reticulum]. Transport of Hexadecanedioc Acid by Diffusion, no gene assigned. PMID 10331655, 11478366.
- ATP + CoA + Hexadecanediocacid => AMP + PPi + Hexadecanedioyl Coenzyme A in the endoplasmic reticulum. Fatty Acid Activation (C16Dc), Endoplasmatic Reticulum, encoded by ACSL5. PMID 15060085, 4062873.
- Hexadecanedioyl Coenzyme A [endoplasmic reticulum] <=> Hexadecanedioyl Coenzyme A [cytosol]. Transport of Hexadecanedioyl Coa, encoded by DBI. PMID 20511713, 11859412, 16908521, 8001684.
- Hexadecanedioyl Coenzyme A [endoplasmic reticulum] => Hexadecanedioyl Coenzyme A [peroxisome]. Transport of Hexadecanedioyl Coa, encoded by DBI. PMID 20511713, 11859412, 16908521, 8001684.
- CoA + H2O + NAD+ + O2 + Hexadecanedioyl Coenzyme A => acetyl-CoA + H+ + H2O2 + NADH + Tetradecanedioyl Coenzyme A in the peroxisome. Fatty Acid Beta Oxidation (C16Dc->C14Dc), Peroxisomal, encoded by ACAA1 and EHHADH and HSD17B4 and ACOX1. PMID 15060085, 9827430.
- CoA + H2O + NAD+ + O2 + Tetradecanedioyl Coenzyme A => acetyl-CoA + H+ + H2O2 + NADH + Dodecanedioyl Coenzyme A in the peroxisome. Fatty Acid Beta Oxidation (C14Dc->C12Dc), Peroxisomal, encoded by ACAA1 and EHHADH and HSD17B4 and ACOX1. PMID 15060085, 9827430, 12651823.
- H2O + Dodecanedioyl Coenzyme A => CoA + H+ + Dodecanedioic Acid in the peroxisome. Thioesterification of Dodecanedioyl Coenzyme A for Release into Cytosol, encoded by ACOT8. PMID 15007068, 18538142, 16141203.
- Dodecanedioic Acid [peroxisome] <=> Dodecanedioic Acid [cytosol]. Transport of Dodecanedioic Acid by Diffusion, no gene assigned. PMID 20086080, 16829065, 19801636, 10446294.
- ATP + CoA + Dodecanedioic Acid => AMP + PPi + Dodecanedioyl Coenzyme A in the cytosol. Activation of Dodecanedioic Acid, no gene assigned. PMID 16103133. Closed in the default model.
- CoA + H2O + NAD+ + O2 + Dodecanedioyl Coenzyme A => acetyl-CoA + H+ + H2O2 + NADH + Sebacoyl Coenzyme A in the peroxisome. Fatty Acid Beta Oxidation (C12Dc->C10Dc), Peroxisomal, encoded by ACAA1 and EHHADH and HSD17B4 and ACOX1. PMID 15060085, 9827430, 20543534. Closed in the default model.
- CoA + H2O + NAD+ + O2 + Sebacoyl Coenzyme A => acetyl-CoA + H+ + H2O2 + NADH + Suberyl Coenzyme A in the peroxisome. Fatty Acid Beta Oxidation (C10Dc->C8Dc), encoded by ACAA1 and EHHADH and HSD17B4 and ACOX1. PMID 15060085, 9827430. Closed in the default model.
- CoA + H2O + NAD+ + O2 + Suberyl Coenzyme A => acetyl-CoA + H+ + H2O2 + NADH + Adipoyl Coenzyme A in the peroxisome. Fatty Acid Beta Oxidation (C8Dc->C6Dc), Peroxisomal, encoded by ACAA1 and EHHADH and HSD17B4 and ACOX1. PMID 15060085, 9827430. Closed in the default model.
- L-carnitine + Adipoyl Coenzyme A <=> CoA + Adipoyl Carnitine in the peroxisome. Production of Adipoyl Carnitine, encoded by CROT. PMID 15060085, 18264800, 20560540. MetaNetX MNXR95475.
- H2O + Adipoyl Coenzyme A => CoA + H+ + Adipic Acid in the peroxisome. Thioesterification of Adipoyl Coenzyme A for Release into Cytosol, encoded by ACOT8. PMID 15007068, 18538142, 16141203. MetaNetX MNXR95476.
- Adipic Acid [peroxisome] <=> Adipic Acid [cytosol]. Transport into Cytosol (Diffusion), no gene assigned. PMID 20086080, 16829065, 19801636, 10446294. MetaNetX MNXR95474.
- ATP + CoA + Adipic Acid => AMP + PPi + Adipoyl Coenzyme A in the cytosol. Activation of Adipic Acid for Formation of Adipoyl Carnitine, no gene assigned. PMID 16103133. MetaNetX MNXR95473. Closed in the default model.
- CoA + H2O + NAD+ + O2 + Adipoyl Coenzyme A => acetyl-CoA + H+ + H2O2 + NADH + succinyl-CoA in the peroxisome. Fatty Acid Beta Oxidation (C6Dc->C4Dc), Peroxisomal, encoded by ACAA1 and EHHADH and HSD17B4 and ACOX1. PMID 15060085, 9827430. Closed in the default model.
- L-carnitine + succinyl-CoA <=> CoA + Succinyl Carnitine in the peroxisome. Production of Succinyl Carnitine, encoded by CROT. PMID 15060085, 18264800, 20560540. MetaNetX MNXR104616.
- H2O + succinyl-CoA => CoA + H+ + succinate in the peroxisome. Thioesterification of Succinyl Coenzyme A for Release into Cytosol, encoded by ACOT8 or ACOT4. PMID 15007068, 18538142, 16141203. Rhea 11517, 11516; MetaNetX MNXR104617.
- H2O + O2 + Adipoyl Coenzyme A => H2O2 + 3-Hydroxy-Adipoyl Coenzyme A in the peroxisome. Formation of 3-Hydroxy-Adipoyl Coa (EC 1.3.3.6, 4.2.1.17), encoded by (EHHADH and ACOX1) or (ECH1 and ACOX1). PMID 2739576. Closed in the default model.
- H2O + 3-Hydroxy-Adipoyl Coenzyme A => CoA + H+ + 3-Hydroxy-Adipate in the peroxisome. Formation of 3-Hydroxy-Adipate, no gene assigned. PMID 2739576. Closed in the default model.
- H2O + Suberyl Coenzyme A => CoA + H+ + Suberic Acid in the peroxisome. Thioesterification of Suberyl Coenzyme A for Release into Cytosol, encoded by ACOT8. PMID 15007068, 18538142, 16141203. MetaNetX MNXR104277.
- Suberic Acid [peroxisome] <=> Suberic Acid [cytosol]. Transport of Suberic Acid into Cytosol (Diffusion), no gene assigned. PMID 20086080, 16829065, 19801636, 10446294. MetaNetX MNXR104609.
- ATP + CoA + Suberic Acid => AMP + PPi + Suberyl Coenzyme A in the cytosol. Activation of Suberic Acid for Formation of Suberyl Carnitine, no gene assigned. PMID 16103133. MetaNetX MNXR104610. Closed in the default model.
- L-carnitine + Suberyl Coenzyme A <=> CoA + Suberyl Carnitine in the peroxisome. Production of Suberyl Carnitine, encoded by CROT. PMID 15060085, 18264800, 20560540. MetaNetX MNXR96430.
- H2O + O2 + Suberyl Coenzyme A => H2O2 + 3-Hydoxy-Suberyl Coenzyme A in the peroxisome. Formation of 3-Hydoxy-Suberyl Coa (EC 1.3.3.6, 4.2.1.17), encoded by (EHHADH and ACOX1) or (ECH1 and ACOX1). Closed in the default model.
- H2O + 3-Hydoxy-Suberyl Coenzyme A => CoA + H+ + 3-Hydoxy-Suberic Acid in the peroxisome. Formation of 3-Hydoxy-Suberic Acid, no gene assigned. Closed in the default model.
- L-carnitine + Sebacoyl Coenzyme A <=> CoA + Sebacoyl Carnitine in the peroxisome. Production of Sebacoyl Carnitine, encoded by CROT. PMID 15060085, 18264800, 20560540. MetaNetX MNXR96375.
- H2O + Sebacoyl Coenzyme A => CoA + H+ + Sebacicacid in the peroxisome. Thioesterification of Sebacoylcoa for Release into Cytosol, encoded by ACOT8. PMID 15007068, 18538142, 16141203. MetaNetX MNXR104307.
- H2O + O2 + Sebacoyl Coenzyme A => H2O2 + 3-Hydroxy-Sebacoyl Coenzyme A in the peroxisome. Formation of 3-Hydroxy-Sebacoyl Coa (EC 1.3.3.6, 4.2.1.17), encoded by (EHHADH and ACOX1) or (ECH1 and ACOX1). PMID 8295400, 14708889, 1444166. Closed in the default model.
- H2O + 3-Hydroxy-Sebacoyl Coenzyme A => CoA + H+ + 3-Hydroxy-Sebacic Acid in the peroxisome. Formation of 3-Hydroxy-Sebacic Acid, no gene assigned. PMID 8295400, 14708889, 1444166. Closed in the default model.
- L-carnitine + Dodecanedioyl Coenzyme A <=> CoA + Dodecanedioyl Carnitine in the peroxisome. Production of Dodecanedioyl Carnitine, encoded by CROT. PMID 15060085, 18264800, 20560540.
- CoA + FAD + H2O + heptadecanoyl-CoA + NAD+ => acetyl-CoA + FADH2 + H+ + NADH + pentadecanoyl-CoA in the mitochondria. Fatty Acid Beta Oxidation (C17->C15), Mitochondrial, encoded by ACADVL and HADHA and HADHB. PMID 18391478. MetaNetX MNXR99311.
- 6 CoA + 6 FAD + 6 H2O + 6 NAD+ + pentadecanoyl-CoA => 6 acetyl-CoA + 6 FADH2 + 6 H+ + 6 NADH + propanoyl-CoA in the mitochondria. Beta Oxidation of Long Chain Fatty Acid (Odd Chain) (EC 1.3.99.3), encoded by ACADM or ACADS. PMID 2565344. MetaNetX MNXR99291.
- CoA + FAD + H2O + NAD+ + pentadecanoyl-CoA => acetyl-CoA + FADH2 + H+ + NADH + Tridecanoyl Coenzyme A in the mitochondria. Fatty Acid Beta Oxidation (C15->C13), Mitochondrial, encoded by ACADVL and HADHA and HADHB. PMID 18391478.
- CoA + FAD + H2O + NAD+ + Tridecanoyl Coenzyme A => acetyl-CoA + FADH2 + H+ + NADH + Undecanoyl Coenzyme A in the mitochondria. Fatty Acid Beta Oxidation (C13->C11), Mitochondrial, encoded by ACADVL and HADHA and HADHB. PMID 18391478.
- CoA + FAD + H2O + NAD+ + Undecanoyl Coenzyme A => acetyl-CoA + FADH2 + H+ + NADH + Nonanoyl Coenzyme A in the mitochondria. Fatty Acid Beta Oxidation (C11->C9), Mitochondrial, encoded by ACADM and ECHS1 and HADH and ACAA2. PMID 18391478.
- CoA + FAD + H2O + NAD+ + Nonanoyl Coenzyme A => acetyl-CoA + FADH2 + H+ + NADH + Heptanoyl Coenzyme A in the mitochondria. Fatty Acid Beta Oxidation (C9->C7), Mitochondrial, encoded by ACADM and ECHS1 and HADH and ACAA2. PMID 18391478.
- CoA + FAD + H2O + NAD+ + Heptanoyl Coenzyme A => acetyl-CoA + FADH2 + H+ + NADH + Pentanoyl Coenzyme A in the mitochondria. Fatty Acid Beta Oxidation (C7->C5), Mitochondrial, encoded by ACADM and ECHS1 and HADH and ACAA2. PMID 18391478.
- CoA + FAD + H2O + NAD+ + Pentanoyl Coenzyme A => acetyl-CoA + FADH2 + H+ + NADH + propanoyl-CoA in the mitochondria. Fatty Acid Beta Oxidation (C5->C3), Mitochondrial, encoded by ACADS and ECHS1 and HADH and ACAA2. PMID 10200137.
- CoA + FAD + H2O + linoleoyl-CoA + NAD+ => acetyl-CoA + FADH2 + H+ + NADH + 7,10-Hexadecadienoyl Coenzyme A in the mitochondria. Fatty Acid Beta Oxidation (C18:2->C16:2), Mitochondrial, encoded by ACADVL and HADHA and HADHB.
- CoA + FAD + H2O + NAD+ + 7,10-Hexadecadienoyl Coenzyme A => acetyl-CoA + FADH2 + H+ + NADH + 5,8-Tetradecadienoyl Coenzyme A in the mitochondria. Fatty Acid Beta Oxidation (C16:2->C14:2), Mitochondrial, encoded by ACADVL and HADHA and HADHB. PMID 20195903, 20490924, 17143551.
- FAD + H2O + linoleoyl-CoA => FADH2 + 3-Hydroxyoctadecadienoyl Coenzyme A in the mitochondria. Fatty Acid Beta Oxidation (C18:2->C18:2Oh), Mitochondrial, encoded by ACADVL and HADHA. PMID 9510849.
- 3-Hydroxyoctadecadienoyl Coenzyme A [mitochondria] <=> 3-Hydroxyoctadecadienoyl Coenzyme A [cytosol]. Transport of 3-Hydroxyoctadecadienoyl Coenzyme A from Mitochondria into Cytosol, encoded by DBI. PMID 20511713, 11859412, 16908521, 8001684.
- (4Z,7Z,10Z,13Z,16Z)-docosapentaenoyl-CoA + FAD => FADH2 + 2,4,7,10,13,16-Docosahexenoyl Coenzyme A in the mitochondria. Fatty Acid Beta Oxidation (C22:5->C22:6), Mitochondrial, encoded by ACADVL. PMID 17374501.
- H+ + NADPH + 2,4,7,10,13,16-Docosahexenoyl Coenzyme A => NADP+ + 3,7,10,13,16-Docosapentenoyl Coenzyme A in the mitochondria. Fatty Acid Beta Oxidation (C22:6->C22:5), Mitochondrial, encoded by DECR1. PMID 7818482.
- 3,7,10,13,16-Docosapentenoyl Coenzyme A => 2,7,10,13,16-Docosapentenoyl Coenzyme A in the mitochondria. Isomerization (C22:5), Mitochondrial, encoded by ECI1. PMID 15351645.
- CoA + H2O + NAD+ + 2,7,10,13,16-Docosapentenoyl Coenzyme A => acetyl-CoA + H+ + NADH + 5,8,11,14-Eicosatetraenoyl Coenzyme A in the mitochondria. Fatty Acid Beta Oxidation (C22:5->C20:4), Mitochondrial, encoded by HADHA and HADHB. PMID 20195903, 20490924, 17143551.
- CoA + FAD + H2O + NAD+ + 5,8,11,14-Eicosatetraenoyl Coenzyme A => acetyl-CoA + FADH2 + H+ + NADH + 3,6,9,12-Octadecatetraenoyl Coenzyme A in the mitochondria. Fatty Acid Beta Oxidation (C20:4->C18:4), Mitochondrial, encoded by ACADVL and HADHA and HADHB. PMID 20195903, 20490924, 17143551.
- 3,6,9,12-Octadecatetraenoyl Coenzyme A => 2,6,9,12-Octadecatetraenoyl Coenzyme A in the mitochondria. Isomerization of (C18:4), Mitochondrial, encoded by ECI1. PMID 15351645.
- CoA + H2O + NAD+ + 2,6,9,12-Octadecatetraenoyl Coenzyme A => acetyl-CoA + H+ + NADH + 4,7,10-Hexadecatrienoyl Coenzyme A in the mitochondria. Fatty Acid Beta Oxidation (C18:4->C16:3), Mitochondrial, encoded by HADHA and HADHB. PMID 20195903, 20490924, 17143551.
- (4Z,7Z,10Z,13Z,16Z,19Z)-docosahexaenoyl-CoA + FAD => FADH2 + 2,4,7,10,13,16,19-Docosaheptenoyl Coenzyme A in the mitochondria. Fatty Acid Beta Oxidation (C22:6->C22:7), Mitochondrial, encoded by ACADVL. PMID 17374501.
- H+ + NADPH + 2,4,7,10,13,16,19-Docosaheptenoyl Coenzyme A => NADP+ + 3,7,10,13,16,19-Docosahexenoyl Coenzyme A in the mitochondria. Fatty Acid Beta Oxidation (C22:7->C22:6), Mitochondrial, encoded by DECR1. PMID 7818482.
- 3,7,10,13,16,19-Docosahexenoyl Coenzyme A => 2,7,10,13,16,19-Docosahexenoyl Coenzyme A in the mitochondria. Isomerization (C22:6), Mitochondrial, encoded by ECI1. PMID 15351645.
- CoA + H2O + NAD+ + 2,7,10,13,16,19-Docosahexenoyl Coenzyme A => acetyl-CoA + H+ + NADH + 5,8,11,14,17-Eicosapentenoyl Coenzyme A in the mitochondria. Fatty Acid Beta Oxidation (C22:6->C20:5), Mitochondrial, encoded by ACADVL and HADHA and HADHB. PMID 20195903, 20490924, 17143551.
- CoA + FAD + H2O + NAD+ + 5,8,11,14,17-Eicosapentenoyl Coenzyme A => acetyl-CoA + FADH2 + H+ + NADH + 3,6,9,12,15-Octadecapentenoyl Coenzyme A in the mitochondria. Fatty Acid Beta Oxidation (C20:5->C18:5), Mitochondrial, encoded by ACADVL and HADHA and HADHB. PMID 20195903, 20490924, 17143551.
- 3,6,9,12,15-Octadecapentenoyl Coenzyme A => 2,6,9,12,15-Octadecapentenoyl Coenzyme A in the mitochondria. Isomerization (C18:5), Mitochondrial, encoded by ECI1. PMID 15351645.
- CoA + H2O + NAD+ + 2,6,9,12,15-Octadecapentenoyl Coenzyme A => acetyl-CoA + H+ + NADH + 4,7,10,13-Hexadecatetraenoyl Coenzyme A in the mitochondria. Fatty Acid Beta Oxidation (C18:5->C16:4), Mitochondrial, encoded by ACADVL and HADHA and HADHB. PMID 20195903, 20490924, 17143551.
- H2O + 5,8,11,14,17-Eicosapentenoyl Coenzyme A => CoA + H+ + 5,8,11,14,17-Eicosapentenoic Acid in the mitochondria. Hydrolysis of 5, 8, 11, 14, 17-Eicosapentenoylcoa to 5, 8, 11, 14, 17-Eicosapentenoic Acid (EC 3.1.2.2), encoded by ACOT7 or ACOT8 or ACOT13 or ACOT2. PMID 11755680.
- (15Z)-tetracosenoyl-CoA + CoA + H2O + NAD+ + O2 => acetyl-CoA + H+ + H2O2 + NADH + 13-Docosenoyl Coenzyme A in the peroxisome. Fatty Acid Beta Oxidation (C24:1->C22:1), Peroxisomal, encoded by ACAA1 and EHHADH and HSD17B4 and ACOX1. PMID 20626744. Closed in the default model.
- CoA + H2O + NAD+ + O2 + 13-Docosenoyl Coenzyme A => acetyl-CoA + H+ + H2O2 + NADH + 11-Eicosenoyl Coenzyme A in the peroxisome. Fatty Acid Beta Oxidation (C22:1->C20:1), Peroxisomal, encoded by ACAA1 and EHHADH and HSD17B4 and ACOX1. PMID 20626744.
- CoA + H2O + NAD+ + O2 + 11-Eicosenoyl Coenzyme A => acetyl-CoA + H+ + H2O2 + NADH + 9-Octadecenoyl Coenzyme A in the peroxisome. Fatty Acid Beta Xoidation (C20:1->C18:1), Peroxisomal, encoded by ACAA1 and EHHADH and HSD17B4 and ACOX1. PMID 20626744, 3821403.
- CoA + H2O + NAD+ + O2 + 9-Octadecenoyl Coenzyme A => acetyl-CoA + H+ + H2O2 + NADH + 7-Hexadecenoyl Coenzyme A in the peroxisome. Fatty Acid Beta Xoidation (C18:1->C16:1), Peroxisomal, encoded by ACAA1 and EHHADH and HSD17B4 and ACOX1. PMID 10709653, 11296696, 11330072, 16766224, 3821403.
- CoA + H2O + NAD+ + O2 + 7-Hexadecenoyl Coenzyme A => acetyl-CoA + H+ + H2O2 + NADH + 5-Tetradecenoyl Coenzyme A in the peroxisome. Fatty Acid Beta Xoidation (C16:1->C14:1), Peroxisomal, encoded by ACAA1 and EHHADH and HSD17B4 and ACOX1. PMID 10709653, 11296696, 11330072, 16766224.
- CoA + H2O + NAD+ + O2 + 5-Tetradecenoyl Coenzyme A => (3Z)-dodecenoyl-CoA + acetyl-CoA + H+ + H2O2 + NADH in the peroxisome. Fatty Acid Beta Xoidation (C14:1->C12:1), Peroxisomal, encoded by ACAA1 and EHHADH and HSD17B4 and ACOX1. PMID 10709653, 11296696, 11330072, 16766224.
- 3-methylcrotonyl-CoA + H2O => 3-Hydroxyisovaleryl Coenzyme A in the mitochondria. Fatty Acid Beta Oxidation (C5->C5Oh), Mitochondrial, no gene assigned. PMID 8582058.
- 3-Hydroxyisovaleryl Coenzyme A [mitochondria] <=> 3-Hydroxyisovaleryl Coenzyme A [cytosol]. Transport of 3-Hydroxyisovalerylcoa from Mitochondria into the Cytosol, encoded by DBI. PMID 20511713, 11859412, 16908521, 8001684.
- (6Z,9Z)-octadecadienoyl-CoA + CoA + FAD + H2O + NAD+ => acetyl-CoA + FADH2 + H+ + NADH + Trans7,10-Hexadecadienoyl Coenzyme A in the mitochondria. Fatty Acid Beta Oxidation Trans (C18:2->C16:2), Mitochondrial, encoded by ACADVL and HADHA and HADHB. PMID 20195903, 20490924, 17143551.
- FAD + H2O + Trans7,10-Hexadecadienoyl Coenzyme A => FADH2 + 3-Hydroxy Trans7,10-Hexadecadienoyl Coenzyme A in the mitochondria. Fatty Acid Beta Oxidation (C16:2->C16:2Oh), Mitochondrial, encoded by ACADVL and HADHA. PMID 21281499.
- 3-Hydroxy Trans7,10-Hexadecadienoyl Coenzyme A [mitochondria] <=> 3-Hydroxy Trans7,10-Hexadecadienoyl Coenzyme A [cytosol]. Transport of 3-Hydroxy Trans7, 10-Hexadecadienoylcoa from Mitochondria into Cytosol, encoded by DBI. PMID 20511713, 11859412, 16908521, 8001684.
- CoA + FAD + H2O + NAD+ + Trans7,10-Hexadecadienoyl Coenzyme A => acetyl-CoA + FADH2 + H+ + NADH + Trans5,8Tetradecadienoyl Coenzyme A in the mitochondria. Fatty Acid Beta Oxidation Trans (C16:2->C14:2), Mitochondrial, encoded by ACADVL and HADHA and HADHB. PMID 20195903, 20490924, 17143551.
- FAD + H2O + Trans5,8Tetradecadienoyl Coenzyme A => FADH2 + 3-Hydroxy Trans5,8Tetradecadienoyl Coenzyme A in the mitochondria. Fatty Acid Beta Oxidation (C14:2->C14:2Oh), Mitochondrial, encoded by ACADVL and HADHA. PMID 21281499.
- 3-Hydroxy Trans5,8Tetradecadienoyl Coenzyme A [mitochondria] <=> 3-Hydroxy Trans5,8Tetradecadienoyl Coenzyme A [cytosol]. Transport of 3-Hydroxytetradeca Dienoyl Coenzyme A from Mitochondria into Cytosol, encoded by DBI. PMID 20511713, 11859412, 16908521, 8001684.
- CoA + FAD + H2O + NAD+ + Trans5,8Tetradecadienoyl Coenzyme A => acetyl-CoA + FADH2 + H+ + NADH + Trans3,6Dodecadienoyl Coenzyme A in the mitochondria. Fatty Acid Beta Oxidation Trans (C14:2->C12:2), Mitochondrial, encoded by ACADVL and HADHA and HADHB. PMID 20195903, 20490924, 17143551.
- Trans3,6Dodecadienoyl Coenzyme A => Trans2,6Dodecadienoyl Coenzyme A in the mitochondria. Isomerization Trans (C12:2), Mitochondrial, encoded by ECI1. PMID 15351645.
- CoA + H2O + NAD+ + Trans2,6Dodecadienoyl Coenzyme A => acetyl-CoA + H+ + NADH + Trans4Decenoyl Coenzyme A in the mitochondria. Fatty Acid Beta Oxidation Trans (C12:2->C10:1), Mitochondrial, encoded by ECHS1 and HADH and ACAA2. PMID 20195903, 20490924, 17143551.
- FAD + Trans4Decenoyl Coenzyme A => FADH2 + Cis2Trans4Decadienoyl Coenzyme A in the mitochondria. Fatty Acid Beta Oxidation Trans (C10:1->C10:2), Mitochondrial, encoded by ACADM. PMID 15337167.
- H+ + NADPH + Cis2Trans4Decadienoyl Coenzyme A => NADP+ + trans-3-decenoyl-CoA in the mitochondria. Fatty Acid Beta Oxidation Trans (C10:2->C10:1), Mitochondrial, encoded by DECR1. PMID 7818482.
- H2O + Trans7,10-Hexadecadienoyl Coenzyme A => CoA + H+ + 7Z,10Z-Hexadecadienoic Acid in the mitochondria. Hydrolysis of Trans7, 10-Hexadecadienoylcoa to 7Z, 10Z-Hexadecadienoic Acid (EC 3.1.2.2), encoded by ACOT7 or ACOT8 or ACOT13 or ACOT2. PMID 11755680.
- glutaryl-CoA [mitochondria] <=> glutaryl-CoA [cytosol]. Transport of Glutaryl Coenzyme A from Mitochondria into Cytosol, encoded by DBI. PMID 20511713, 11859412, 16908521, 8001684.
- isovaleryl-CoA [mitochondria] => isovaleryl-CoA [cytosol]. Transport of Isovaleryl Coenzyme A from Mitochondria into Cytosol, encoded by DBI. PMID 20511713, 11859412, 16908521, 8001684. MetaNetX MNXR100894.
- ATP [cytosol] + cis-vaccenic acid [extracellular] + CoA [cytosol] => AMP [cytosol] + PPi [cytosol] + 11-Octadecenoyl Coenzyme A [cytosol]. Uptake of Vaccenic Acid, encoded by SLC27A5 or SLC27A6 or SLC27A1 or SLC27A2 or SLC27A3 or SLC27A4. PMID 16868315, 17901542, 16357361, 17495600. MetaNetX MNXR102151. Closed in the default model.
- 3-Hydroxy-Octadecenoyl Carnitine [cytosol] => 3-Hydroxy-Octadecenoyl Carnitine [extracellular]. Transport of 3-Hydroxy-Octadecenoyl Carnitine into Extra Cellular Space, no gene assigned. PMID 19720082. Closed in the default model.
- ATP + CoA + succinate => AMP + PPi + succinyl-CoA in the cytosol. Activation of Succinate, no gene assigned. PMID 16103133.
- tetradecenoylcarnitine(5) [cytosol] => tetradecenoylcarnitine(5) [extracellular]. Transport of Myristoyl Carnitine into Extra Cellular Space, no gene assigned. PMID 19720082. MetaNetX MNXR104751. Closed in the default model.
- Tetradecenoyl Carnitine [cytosol] => Tetradecenoyl Carnitine [extracellular]. Transport of Tetradecenoyl Carnitine into Extra Cellular Space, no gene assigned. PMID 19720082. Closed in the default model.
- (11Z,14Z)-eicosadienoyl-CoA + H2O => CoA + H+ + Cis,Cis-11,14-Eicosadienoic Acid in the cytosol. Acylcoa Hydrolase, Cis, Cis-11, 14-Eicosadienoyl Coenzyme A (EC 3.1.2.2), no gene assigned.
- H2O + hexanoyl-CoA => CoA + H+ + Hexanoate (N-C6:0) in the cytosol. Acylcoa Hydrolase, Cytosolic (EC 3.1.2.2), no gene assigned. MetaNetX MNXR99139. Closed in the default model.
- H2O + Tetradecadienoyl Coenzyme A => CoA + H+ + Cia-5,8, Tetradecadienoic Acid in the cytosol. Hydrolysis of Tetradecadienoyl Coenzyme A to Cis-5, 8-Tetradecadienoic Acid (EC 3.1.2.2), no gene assigned. Closed in the default model.
- H2O + Tetradecenoyl Coenzyme A (N-C14:1) => (9E)-tetradecenoic acid + CoA + H+ in the cytosol. Hydrolysis of Fatty Acyl Coenzyme A (14:1), encoded by ACOT1. Closed in the default model.
- H2O + hexanoyl-CoA => CoA + H+ + hexanoic acid in the cytosol. Formation of Hexanoic Acid, no gene assigned. PMID 8371066. Closed in the default model.
- H+ + hexanoic acid + NADPH + O2 => H2O + NADP+ + 5-Hydroxyhexanoic Acid in the cytosol. Formation of 5-Hydroxy-Hexanoate, no gene assigned. PMID 8371066. Closed in the default model.
- H+ + NADPH + O2 + octanoic acid => H2O + NADP+ + 7-Hydroxy-Octanoate in the cytosol. Formation of 7-Hydroxy-Octanoate, no gene assigned. PMID 8799296, 2094705. Closed in the default model.
- butyryl-CoA + CO2 => H+ + Ethylmalonyl Coenzyme A in the cytosol. Formation of Ethylmalonyl Coa, no gene assigned. PMID 500826, 8283379, 22133302, 8725270. Closed in the default model.
- H2O + Ethylmalonyl Coenzyme A => CoA + H+ + Ethylmalonic Acid in the cytosol. Formation of Ethylmalonic Acid, no gene assigned. PMID 500826, 8283379, 22133302, 8725270. Closed in the default model.
- Ethylmalonyl Coenzyme A => Methyl-Succinyl Coenzyme A in the cytosol. Formation of Methyl-Succinyl Coa (EC 1.1.1.27), no gene assigned. PMID 8799296, 2094705. Closed in the default model.
- H2O + Methyl-Succinyl Coenzyme A => CoA + H+ + Methyl-Succinate in the cytosol. Formation of Methyl-Succinate, no gene assigned. PMID 8799296, 2094705. Closed in the default model.
- FAD + heptadecanoyl-CoA => FADH2 + Trans-Delta-2-Heptadecanoyl Coenzyme A in the mitochondria. Dehydrogenation of Heptadecanoyl Coa (EC 1.3.8.8), encoded by ACADL.
- H2O + Trans-Delta-2-Heptadecanoyl Coenzyme A => CoA + H+ + Trans-Delta-2-Heptadecanoic Acid in the mitochondria. Hydrolysis of Heptadecenoyl Coa (EC 3.1.2.2), encoded by ACOT7 or ACOT8 or ACOT13 or ACOT2. PMID 11755680.
- H2O + trans,cis,cis-2,11,14-eicosatrienoyl-CoA => CoA + H+ + Trans,Cis,Cis-2,11,14-Eicosatrienoic Acid in the cytosol. Hydrolysis of Trans, Cis, Cis-2, 11, 14-Eicosatrienoyl Coenzyme A to Trans, Cis, Cis-2, 11, 14-Eicosatrienoic Acid (EC 3.1.2.2), encoded by ACOT7 or ACOT13 or ACOT11 or ACOT1. PMID 11755680.
- FADH2 + Electron Transfer Flavoprotein Oxidized => FAD + Electron Transfer Flavoprotein Reduced in the mitochondria. Electron Transfer Flavoprotein, encoded by ETFB and ETFA. PMID 3170610, 7601336. MetaNetX MNXR97965.
- ubiquinone + Electron Transfer Flavoprotein Reduced => ubiquinol + Electron Transfer Flavoprotein Oxidized in the mitochondria. Electron Transfer Flavoprotein-Ubiquinone Oxidoreductase (EC 1.5.5.1), encoded by ETFDH. PMID 10444348, 12049629. MetaNetX MNXR97966.
- H2O + phytanoyl-CoA => CoA + H+ + Phytanate in the peroxisome. Peroxisomal Acyl Coenzyme A Thioesterase, encoded by ACOT2. PMID 10944470. MetaNetX MNXR103328.
- ATP + CoA + Phytanate => AMP + phytanoyl-CoA + PPi in the peroxisome. Fatty Acid Activation (C16Br), Peroxisomal, encoded by SLC27A2. PMID 11591435. MetaNetX MNXR99186.
Boundary reactions, extracellular, both ways: Cis,Cis-11,14-Eicosadienoic Acid.